Estrogen metabolism in Homo sapiens
Subsystem of blankName (saracardoso/Metabolic_Models), a genome-scale metabolic model of Homo sapiens. It holds 62 reactions and 71 genes.

1. MAR02029, EC 1.14.14.1
   2 H+ + O2 + testosterone => 19-hydroxytestosterone + H2O  (cytosol)
   Genes: CYP3A43 or CYP2D6 or CYP3A5 or CYP2C18 or CYP2E1 or CYP2J2 or CYP19A1 or CYP1B1 or CYP2C9 or CYP2C8 or CYP1A1 or CYP1A2 or CYP4B1 or CYP2U1 or CYP3A4 or CYP3A7 or CYP2C19 or CYP2S1 or CYP4F11 or CYP4Z1 or CYP4F12 or CYP4X1 or CYP4F8 or CYP2B6 or CYP2F1 or CYP2A13 or CYP2A7 or CYP2A6 or CYP3A7-CYP3A51P Closed in the default model.

2. MAR02030, EC 1.14.14.1
   19-hydroxytestosterone + 2 H+ + O2 => 19-oxo-testosterone + 2 H2O  (cytosol)
   Genes: CYP3A43 or CYP2D6 or CYP3A5 or CYP2C18 or CYP2E1 or CYP2J2 or CYP19A1 or CYP1B1 or CYP2C9 or CYP2C8 or CYP1A1 or CYP1A2 or CYP4B1 or CYP2U1 or CYP3A4 or CYP3A7 or CYP2C19 or CYP2S1 or CYP4F11 or CYP4Z1 or CYP4F12 or CYP4X1 or CYP4F8 or CYP2B6 or CYP2F1 or CYP2A13 or CYP2A7 or CYP2A6 or CYP3A7-CYP3A51P Closed in the default model.

3. MAR02031, EC 1.14.14.1
   19-oxo-testosterone + NADPH + O2 => estradiol-17beta + formate + H2O + NADP+  (cytosol)
   Genes: CYP3A43 or CYP2D6 or CYP3A5 or CYP2C18 or CYP2E1 or CYP2J2 or CYP19A1 or CYP1B1 or CYP2C9 or CYP2C8 or CYP1A1 or CYP1A2 or CYP4B1 or CYP2U1 or CYP3A4 or CYP3A7 or CYP2C19 or CYP2S1 or CYP4F11 or CYP4Z1 or CYP4F12 or CYP4X1 or CYP4F8 or CYP2B6 or CYP2F1 or CYP2A13 or CYP2A7 or CYP2A6 or CYP3A7-CYP3A51P Closed in the default model.

4. MAR02042, EC 1.14.14.1
   estradiol-17beta + H+ + NADPH + O2 => 2-hydroxyestradiol-17beta + H2O + NADP+  (cytosol)
   Genes: CYP3A43 or CYP2D6 or CYP3A5 or CYP2C18 or CYP2E1 or CYP2J2 or CYP19A1 or CYP1B1 or CYP2C9 or CYP2C8 or CYP1A1 or CYP1A2 or CYP4B1 or CYP2U1 or CYP3A4 or CYP3A7 or CYP2C19 or CYP2S1 or CYP4F11 or CYP4Z1 or CYP4F12 or CYP4X1 or CYP4F8 or CYP2B6 or CYP2F1 or CYP2A13 or CYP2A7 or CYP2A6
   Evidence: PMID 9380738

5. MAR02045, EC 2.1.1.6
   2-hydroxyestradiol-17beta + SAM <=> 2-methoxyestradiol-17beta + H+ + SAH  (cytosol)
   Genes: COMT or LRRC51 or TOMT
   Evidence: PMID 11559542

6. MAR02046, EC 1.14.13.67
   estradiol-17beta + H+ + NADPH + O2 => 4-hydroxy-17beta-estradiol + H2O + NADP+  (cytosol)
   Genes: CYP3A4
   Evidence: PMID 1449532, 9380738, 9380738, 1449532, 1449532, 9380738, 9380738, 1449532 Closed in the default model.

7. MAR02048, EC 2.1.1.6
   4-hydroxy-17beta-estradiol + SAM => 4-methoxy-17beta-estradiol + H+ + SAH  (cytosol)
   Genes: COMT or LRRC51 or TOMT
   Evidence: PMID 9380738, 11559542, 11559542, 11559542, 11559542, 9380738, 9380738, 9380738 Closed in the default model.

8. MAR02032, EC 1.14.14.1
   4-androstene-3,17-dione + 2 H+ + O2 => 19-hydroxyandrostenedione + H2O  (cytosol)
   Genes: CYP3A43 or CYP2D6 or CYP3A5 or CYP2C18 or CYP2E1 or CYP2J2 or CYP19A1 or CYP1B1 or CYP2C9 or CYP2C8 or CYP1A1 or CYP1A2 or CYP4B1 or CYP2U1 or CYP3A4 or CYP3A7 or CYP2C19 or CYP2S1 or CYP4F11 or CYP4Z1 or CYP4F12 or CYP4X1 or CYP4F8 or CYP2B6 or CYP2F1 or CYP2A13 or CYP2A7 or CYP2A6 or CYP3A7-CYP3A51P

9. MAR02033, EC 1.14.14.1
   19-hydroxyandrostenedione + 2 H+ + O2 => 19-oxoandrostenedione + 2 H2O  (cytosol)
   Genes: CYP3A43 or CYP2D6 or CYP3A5 or CYP2C18 or CYP2E1 or CYP2J2 or CYP19A1 or CYP1B1 or CYP2C9 or CYP2C8 or CYP1A1 or CYP1A2 or CYP4B1 or CYP2U1 or CYP3A4 or CYP3A7 or CYP2C19 or CYP2S1 or CYP4F11 or CYP4Z1 or CYP4F12 or CYP4X1 or CYP4F8 or CYP2B6 or CYP2F1 or CYP2A13 or CYP2A7 or CYP2A6 or CYP3A7-CYP3A51P

10. MAR02034, EC 1.14.14.1
   19-oxoandrostenedione + NADPH + O2 => estrone + formate + H2O + NADP+  (cytosol)
   Genes: CYP3A43 or CYP2D6 or CYP3A5 or CYP2C18 or CYP2E1 or CYP2J2 or CYP19A1 or CYP1B1 or CYP2C9 or CYP2C8 or CYP1A1 or CYP1A2 or CYP4B1 or CYP2U1 or CYP3A4 or CYP3A7 or CYP2C19 or CYP2S1 or CYP4F11 or CYP4Z1 or CYP4F12 or CYP4X1 or CYP4F8 or CYP2B6 or CYP2F1 or CYP2A13 or CYP2A7 or CYP2A6 or CYP3A7-CYP3A51P

11. MAR02036, EC 1.1.1.62
   estrone + H+ + NADPH => estradiol-17beta + NADP+  (cytosol)
   Genes: HSD17B6 or HSD17B2 or HSD17B1 or HSD17B7 or HSD17B12 or HSD17B11 or HSD17B8
   Evidence: PMID 19027824 Closed in the default model.

12. MAR02037, EC 2.8.2.4
   estrone + PAPS => estrone 3-sulfate + H+ + PAP  (cytosol)
   Genes: SULT1E1 or SULT1A1 or SULT1A3

13. MAR02038, EC 3.1.6.1, 3.1.6.2
   estrone 3-sulfate + H2O => estrone + H+ + sulfate  (cytosol)
   Genes: ARSD or STS or ARSL Closed in the default model.

14. MAR02049, EC 1.14.13.67
   estrone + H+ + NADPH + O2 => 4-hydroxyestrone + H2O + NADP+  (cytosol)
   Genes: CYP3A4
   Evidence: PMID 9380738, 1449532, 9380738, 9380738, 9380738, 1449532, 1449532, 1449532 Closed in the default model.

15. MAR02052, EC 2.1.1.6
   4-hydroxyestrone + SAM => 4-methoxyestrone + H+ + SAH  (cytosol)
   Genes: COMT or LRRC51 or TOMT
   Evidence: PMID 9380738, 11559542, 11559542, 11559542, 9380738, 11559542, 9380738, 9380738 Closed in the default model.

16. MAR02076, EC 1.11.1.7, 1.11.1.8, 1.11.2.2
   4-hydroxyestrone + H+ + H2O2 => estrone-3,4-semiquinone + 2 H2O  (cytosol)
   Genes: MPO or TPO or PRDX6 or EPX or LPO Closed in the default model.

17. MAR02079
   estrone-3,4-semiquinone + O2 => estrone-3,4-quinone + H+ + O2-  (cytosol)
   Evidence: PMID 9380738, 9380738, 9380738 Closed in the default model.

18. MAR02053, EC 1.14.14.1
   estrone + H+ + NADPH + O2 => 16alpha-hydroxyestrone + H2O + NADP+  (cytosol)
   Genes: CYP3A43 or CYP2D6 or CYP3A5 or CYP2C18 or CYP2E1 or CYP2J2 or CYP19A1 or CYP1B1 or CYP2C9 or CYP2C8 or CYP1A1 or CYP1A2 or CYP4B1 or CYP2U1 or CYP3A4 or CYP3A7 or CYP2C19 or CYP2S1 or CYP4F11 or CYP4Z1 or CYP4F12 or CYP4X1 or CYP4F8 or CYP2B6 or CYP2F1 or CYP2A13 or CYP2A7 or CYP2A6
   Evidence: PMID 12038704, 10337002

19. MAR02055, EC 1.14.13.67
   estrone + H+ + NADPH + O2 => 2-hydroxyestrone + H2O + NADP+  (cytosol)
   Genes: CYP3A4
   Evidence: PMID 9380738, 1449532, 9380738, 1449532, 9380738, 1449532, 9380738, 1449532

20. MAR02058, EC 2.1.1.6
   2-hydroxyestrone + SAM <=> 2-methoxyestrone + H+ + SAH  (cytosol)
   Genes: COMT or LRRC51 or TOMT
   Evidence: PMID 11559542, 9380738, 11559542, 9380738, 9380738, 11559542, 11559542, 9380738

21. MAR02061, EC 1.11.1.7, 1.11.1.8, 1.11.2.2
   2-hydroxyestrone + H+ + H2O2 => estrone-2,3-semiquinone + 2 H2O  (cytosol)
   Genes: MPO or TPO or PRDX6 or EPX or LPO Closed in the default model.

22. MAR02064
   estrone-2,3-semiquinone + O2 => estrone-2,3-quinone + H+ + O2-  (cytosol)
   Evidence: PMID 9380738, 9380738, 9380738 Closed in the default model.

23. MAR02043, EC 1.14.14.1
   estradiol-17beta + H+ + NADPH + O2 => 2-hydroxyestradiol-17beta + H2O + NADP+  (endoplasmic reticulum)
   Genes: CYP3A43 or CYP2D6 or CYP3A5 or CYP2C18 or CYP2E1 or CYP2J2 or CYP19A1 or CYP1B1 or CYP2C9 or CYP2C8 or CYP1A1 or CYP1A2 or CYP4B1 or CYP2U1 or CYP3A4 or CYP3A7 or CYP2C19 or CYP2S1 or CYP4F11 or CYP4Z1 or CYP4F12 or CYP4X1 or CYP4F8 or CYP2B6 or CYP2F1 or CYP2A13 or CYP2A7 or CYP2A6
   Evidence: PMID 9380738 Closed in the default model.

24. MAR02044, EC 2.1.1.6
   2-hydroxy-3-methoxy-17beta-estradiol + H+ + SAH => 2-hydroxyestradiol-17beta + SAM  (cytosol)
   Genes: COMT or LRRC51 or TOMT
   Evidence: PMID 9380738, 11559542, 9380738, 11559542, 11559542, 9380738, 9380738, 11559542 Closed in the default model.

25. MAR02047, EC 1.14.13.67
   estradiol-17beta + H+ + NADPH + O2 => 4-hydroxy-17beta-estradiol + H2O + NADP+  (endoplasmic reticulum)
   Genes: CYP3A4
   Evidence: PMID 1449532, 9380738, 9380738, 1449532, 1449532, 9380738, 9380738, 1449532 Closed in the default model.

26. MAR02051, EC 1.14.13.67
   estrone + H+ + NADPH + O2 => 4-hydroxyestrone + H2O + NADP+  (endoplasmic reticulum)
   Genes: CYP3A4
   Evidence: PMID 9380738, 1449532, 9380738, 9380738, 9380738, 1449532, 1449532, 1449532 Closed in the default model.

27. MAR02078, EC 1.11.1.7, 1.11.1.8, 1.11.2.2
   4-hydroxyestrone + H+ + H2O2 => estrone-3,4-semiquinone + 2 H2O  (endoplasmic reticulum)
   Genes: MPO or TPO or PRDX6 or EPX or LPO Closed in the default model.

28. MAR02054, EC 1.14.14.1
   estrone + H+ + NADPH + O2 => 16alpha-hydroxyestrone + H2O + NADP+  (endoplasmic reticulum)
   Genes: CYP3A43 or CYP2D6 or CYP3A5 or CYP2C18 or CYP2E1 or CYP2J2 or CYP19A1 or CYP1B1 or CYP2C9 or CYP2C8 or CYP1A1 or CYP1A2 or CYP4B1 or CYP2U1 or CYP3A4 or CYP3A7 or CYP2C19 or CYP2S1 or CYP4F11 or CYP4Z1 or CYP4F12 or CYP4X1 or CYP4F8 or CYP2B6 or CYP2F1 or CYP2A13 or CYP2A7 or CYP2A6
   Evidence: PMID 12038704, 10337002 Closed in the default model.

29. MAR02057, EC 1.14.13.67
   estrone + H+ + NADPH + O2 => 2-hydroxyestrone + H2O + NADP+  (endoplasmic reticulum)
   Genes: CYP3A4
   Evidence: PMID 9380738, 1449532, 9380738, 1449532, 9380738, 1449532, 9380738, 1449532 Closed in the default model.

30. MAR02059, EC 2.1.1.6
   2-hydroxyestrone + SAM => 2-methoxyestrone + H+ + SAH  (endoplasmic reticulum)
   Genes: COMT or LRRC51 or TOMT
   Evidence: PMID 11559542, 9380738, 11559542, 9380738, 9380738, 11559542, 11559542, 9380738 Closed in the default model.

31. MAR02063, EC 1.11.1.7, 1.11.1.8, 1.11.2.2
   2-hydroxyestrone + H+ + H2O2 => estrone-2,3-semiquinone + 2 H2O  (endoplasmic reticulum)
   Genes: MPO or TPO or PRDX6 or EPX or LPO Closed in the default model.

32. MAR02060, EC 2.1.1.6
   2-hydroxy-3-methoxyestrone + H+ + SAH => 2-hydroxyestrone + SAM  (cytosol)
   Genes: COMT or LRRC51 or TOMT
   Evidence: PMID 9380738, 9380738, 11559542, 11559542, 9380738, 9380738, 11559542, 11559542 Closed in the default model.

33. MAR02068, EC 2.5.1.18
   2-hydroxyestrone-1-S-glutathione => estrone-2,3-quinone + GSH  (cytosol)
   Genes: MGST1 or GSTO2 or GSTP1 or MGST2 or GSTT2 or GSTZ1 or GSTT2B or GSTM1 or GSTM5 or GSTM3 or MGST3 or GSTO1 or HPGDS or GSTM4 or GSTA4 or GSTA3 or GSTA5 or GSTK1 or GSTM2 or GSTA1 or GSTA2
   Evidence: PMID 9380738, 12119004, 12119004, 12119004, 12119004, 9380738, 9380738, 9380738 Closed in the default model.

34. MAR02095, EC 2.5.1.18
   17beta-estradiol-3,4-quinone + GSH => 4-hydroxy-17beta-estradiol-2-S-glutathione  (cytosol)
   Genes: MGST1 or GSTO2 or GSTP1 or MGST2 or GSTT2 or GSTZ1 or GSTT2B or GSTM1 or GSTM5 or GSTM3 or MGST3 or GSTO1 or HPGDS or GSTM4 or GSTA4 or GSTA3 or GSTA5 or GSTK1 or GSTM2 or GSTA1 or GSTA2
   Evidence: PMID 12119004, 9380738, 9380738, 12119004, 9380738, 12119004, 9380738, 12119004 Closed in the default model.

35. MAR02106, EC 2.5.1.18
   17beta-estradiol-2,3-quinone + GSH => 2-hydroxy-17beta-estradiol-4-S-glutathione  (cytosol)
   Genes: MGST1 or GSTO2 or GSTP1 or MGST2 or GSTT2 or GSTZ1 or GSTT2B or GSTM1 or GSTM5 or GSTM3 or MGST3 or GSTO1 or HPGDS or GSTM4 or GSTA4 or GSTA3 or GSTA5 or GSTK1 or GSTM2 or GSTA1 or GSTA2
   Evidence: PMID 9705753 Closed in the default model.

36. MAR02110, EC 2.5.1.18
   17beta-estradiol-2,3-quinone + GSH => 2-hydroxy-17beta-estradiol-1-S-glutathione  (cytosol)
   Genes: MGST1 or GSTO2 or GSTP1 or MGST2 or GSTT2 or GSTZ1 or GSTT2B or GSTM1 or GSTM5 or GSTM3 or MGST3 or GSTO1 or HPGDS or GSTM4 or GSTA4 or GSTA3 or GSTA5 or GSTK1 or GSTM2 or GSTA1 or GSTA2
   Evidence: PMID 9380738 Closed in the default model.

37. MAR02069, EC 2.5.1.18
   2-hydroxyestrone-1-S-glutathione => estrone-2,3-quinone + GSH  (mitochondria)
   Genes: MGST1 or GSTO2 or GSTP1 or MGST2 or GSTT2 or GSTZ1 or GSTT2B or GSTM1 or GSTM5 or GSTM3 or MGST3 or GSTO1 or HPGDS or GSTM4 or GSTA4 or GSTA3 or GSTA5 or GSTK1 or GSTM2 or GSTA1 or GSTA2
   Evidence: PMID 9380738, 12119004, 12119004, 12119004, 12119004, 9380738, 9380738, 9380738 Closed in the default model.

38. MAR02096, EC 2.5.1.18
   17beta-estradiol-3,4-quinone + GSH => 4-hydroxy-17beta-estradiol-2-S-glutathione  (mitochondria)
   Genes: MGST1 or GSTO2 or GSTP1 or MGST2 or GSTT2 or GSTZ1 or GSTT2B or GSTM1 or GSTM5 or GSTM3 or MGST3 or GSTO1 or HPGDS or GSTM4 or GSTA4 or GSTA3 or GSTA5 or GSTK1 or GSTM2 or GSTA1 or GSTA2
   Evidence: PMID 12119004, 9380738, 9380738, 12119004, 9380738, 12119004, 9380738, 12119004 Closed in the default model.

39. MAR02107, EC 2.5.1.18
   17beta-estradiol-2,3-quinone + GSH => 2-hydroxy-17beta-estradiol-4-S-glutathione  (mitochondria)
   Genes: MGST1 or GSTO2 or GSTP1 or MGST2 or GSTT2 or GSTZ1 or GSTT2B or GSTM1 or GSTM5 or GSTM3 or MGST3 or GSTO1 or HPGDS or GSTM4 or GSTA4 or GSTA3 or GSTA5 or GSTK1 or GSTM2 or GSTA1 or GSTA2
   Evidence: PMID 9705753 Closed in the default model.

40. MAR02111, EC 2.5.1.18
   17beta-estradiol-2,3-quinone + GSH => 2-hydroxy-17beta-estradiol-1-S-glutathione  (mitochondria)
   Genes: MGST1 or GSTO2 or GSTP1 or MGST2 or GSTT2 or GSTZ1 or GSTT2B or GSTM1 or GSTM5 or GSTM3 or MGST3 or GSTO1 or HPGDS or GSTM4 or GSTA4 or GSTA3 or GSTA5 or GSTK1 or GSTM2 or GSTA1 or GSTA2
   Evidence: PMID 9380738 Closed in the default model.

41. MAR02070, EC 2.5.1.18
   2-hydroxyestrone-1-S-glutathione => estrone-2,3-quinone + GSH  (endoplasmic reticulum)
   Genes: MGST1 or GSTO2 or GSTP1 or MGST2 or GSTT2 or GSTZ1 or GSTT2B or GSTM1 or GSTM5 or GSTM3 or MGST3 or GSTO1 or HPGDS or GSTM4 or GSTA4 or GSTA3 or GSTA5 or GSTK1 or GSTM2 or GSTA1 or GSTA2
   Evidence: PMID 9380738, 12119004, 12119004, 12119004, 12119004, 9380738, 9380738, 9380738 Closed in the default model.

42. MAR02097, EC 2.5.1.18
   17beta-estradiol-3,4-quinone + GSH => 4-hydroxy-17beta-estradiol-2-S-glutathione  (endoplasmic reticulum)
   Genes: MGST1 or GSTO2 or GSTP1 or MGST2 or GSTT2 or GSTZ1 or GSTT2B or GSTM1 or GSTM5 or GSTM3 or MGST3 or GSTO1 or HPGDS or GSTM4 or GSTA4 or GSTA3 or GSTA5 or GSTK1 or GSTM2 or GSTA1 or GSTA2
   Evidence: PMID 12119004, 9380738, 9380738, 12119004, 9380738, 12119004, 9380738, 12119004 Closed in the default model.

43. MAR02108, EC 2.5.1.18
   17beta-estradiol-2,3-quinone + GSH => 2-hydroxy-17beta-estradiol-4-S-glutathione  (endoplasmic reticulum)
   Genes: MGST1 or GSTO2 or GSTP1 or MGST2 or GSTT2 or GSTZ1 or GSTT2B or GSTM1 or GSTM5 or GSTM3 or MGST3 or GSTO1 or HPGDS or GSTM4 or GSTA4 or GSTA3 or GSTA5 or GSTK1 or GSTM2 or GSTA1 or GSTA2
   Evidence: PMID 9705753 Closed in the default model.

44. MAR02112, EC 2.5.1.18
   17beta-estradiol-2,3-quinone + GSH => 2-hydroxy-17beta-estradiol-1-S-glutathione  (endoplasmic reticulum)
   Genes: MGST1 or GSTO2 or GSTP1 or MGST2 or GSTT2 or GSTZ1 or GSTT2B or GSTM1 or GSTM5 or GSTM3 or MGST3 or GSTO1 or HPGDS or GSTM4 or GSTA4 or GSTA3 or GSTA5 or GSTK1 or GSTM2 or GSTA1 or GSTA2
   Evidence: PMID 9380738 Closed in the default model.

45. MAR02071, EC 2.5.1.18
   2-hydroxyestrone-1-S-glutathione => estrone-2,3-quinone + GSH  (peroxisome)
   Genes: MGST1 or GSTO2 or GSTP1 or MGST2 or GSTT2 or GSTZ1 or GSTT2B or GSTM1 or GSTM5 or GSTM3 or MGST3 or GSTO1 or HPGDS or GSTM4 or GSTA4 or GSTA3 or GSTA5 or GSTK1 or GSTM2 or GSTA1 or GSTA2
   Evidence: PMID 9380738, 12119004, 12119004, 12119004, 12119004, 9380738, 9380738, 9380738 Closed in the default model.

46. MAR02098, EC 2.5.1.18
   17beta-estradiol-3,4-quinone + GSH => 4-hydroxy-17beta-estradiol-2-S-glutathione  (peroxisome)
   Genes: MGST1 or GSTO2 or GSTP1 or MGST2 or GSTT2 or GSTZ1 or GSTT2B or GSTM1 or GSTM5 or GSTM3 or MGST3 or GSTO1 or HPGDS or GSTM4 or GSTA4 or GSTA3 or GSTA5 or GSTK1 or GSTM2 or GSTA1 or GSTA2
   Evidence: PMID 12119004, 9380738, 9380738, 12119004, 9380738, 12119004, 9380738, 12119004 Closed in the default model.

47. MAR02109, EC 2.5.1.18
   17beta-estradiol-2,3-quinone + GSH => 2-hydroxy-17beta-estradiol-4-S-glutathione  (peroxisome)
   Genes: MGST1 or GSTO2 or GSTP1 or MGST2 or GSTT2 or GSTZ1 or GSTT2B or GSTM1 or GSTM5 or GSTM3 or MGST3 or GSTO1 or HPGDS or GSTM4 or GSTA4 or GSTA3 or GSTA5 or GSTK1 or GSTM2 or GSTA1 or GSTA2
   Evidence: PMID 9705753 Closed in the default model.

48. MAR02113, EC 2.5.1.18
   17beta-estradiol-2,3-quinone + GSH => 2-hydroxy-17beta-estradiol-1-S-glutathione  (peroxisome)
   Genes: MGST1 or GSTO2 or GSTP1 or MGST2 or GSTT2 or GSTZ1 or GSTT2B or GSTM1 or GSTM5 or GSTM3 or MGST3 or GSTO1 or HPGDS or GSTM4 or GSTA4 or GSTA3 or GSTA5 or GSTK1 or GSTM2 or GSTA1 or GSTA2
   Evidence: PMID 9380738 Closed in the default model.

49. MAR02072, EC 2.5.1.18
   2-hydroxyestrone-4-S-glutathione => estrone-2,3-quinone + GSH  (cytosol)
   Genes: MGST1 or GSTO2 or GSTP1 or MGST2 or GSTT2 or GSTZ1 or GSTT2B or GSTM1 or GSTM5 or GSTM3 or MGST3 or GSTO1 or HPGDS or GSTM4 or GSTA4 or GSTA3 or GSTA5 or GSTK1 or GSTM2 or GSTA1 or GSTA2
   Evidence: PMID 9380738 Closed in the default model.

50. MAR02073, EC 2.5.1.18
   2-hydroxyestrone-4-S-glutathione => estrone-2,3-quinone + GSH  (mitochondria)
   Genes: MGST1 or GSTO2 or GSTP1 or MGST2 or GSTT2 or GSTZ1 or GSTT2B or GSTM1 or GSTM5 or GSTM3 or MGST3 or GSTO1 or HPGDS or GSTM4 or GSTA4 or GSTA3 or GSTA5 or GSTK1 or GSTM2 or GSTA1 or GSTA2
   Evidence: PMID 9380738 Closed in the default model.

51. MAR02074, EC 2.5.1.18
   2-hydroxyestrone-4-S-glutathione => estrone-2,3-quinone + GSH  (endoplasmic reticulum)
   Genes: MGST1 or GSTO2 or GSTP1 or MGST2 or GSTT2 or GSTZ1 or GSTT2B or GSTM1 or GSTM5 or GSTM3 or MGST3 or GSTO1 or HPGDS or GSTM4 or GSTA4 or GSTA3 or GSTA5 or GSTK1 or GSTM2 or GSTA1 or GSTA2
   Evidence: PMID 9380738 Closed in the default model.

52. MAR02075, EC 2.5.1.18
   2-hydroxyestrone-4-S-glutathione => estrone-2,3-quinone + GSH  (peroxisome)
   Genes: MGST1 or GSTO2 or GSTP1 or MGST2 or GSTT2 or GSTZ1 or GSTT2B or GSTM1 or GSTM5 or GSTM3 or MGST3 or GSTO1 or HPGDS or GSTM4 or GSTA4 or GSTA3 or GSTA5 or GSTK1 or GSTM2 or GSTA1 or GSTA2
   Evidence: PMID 9380738 Closed in the default model.

53. MAR02083, EC 2.5.1.18
   4-hydroxyestrone-2-S-glutathione => estrone-3,4-quinone + GSH  (cytosol)
   Genes: MGST1 or GSTO2 or GSTP1 or MGST2 or GSTT2 or GSTZ1 or GSTT2B or GSTM1 or GSTM5 or GSTM3 or MGST3 or GSTO1 or HPGDS or GSTM4 or GSTA4 or GSTA3 or GSTA5 or GSTK1 or GSTM2 or GSTA1 or GSTA2
   Evidence: PMID 9380738, 12119004, 12119004, 12119004, 9380738, 12119004, 9380738, 9380738 Closed in the default model.

54. MAR02084, EC 2.5.1.18
   4-hydroxyestrone-2-S-glutathione => estrone-3,4-quinone + GSH  (mitochondria)
   Genes: MGST1 or GSTO2 or GSTP1 or MGST2 or GSTT2 or GSTZ1 or GSTT2B or GSTM1 or GSTM5 or GSTM3 or MGST3 or GSTO1 or HPGDS or GSTM4 or GSTA4 or GSTA3 or GSTA5 or GSTK1 or GSTM2 or GSTA1 or GSTA2
   Evidence: PMID 9380738, 12119004, 12119004, 12119004, 9380738, 12119004, 9380738, 9380738 Closed in the default model.

55. MAR02085, EC 2.5.1.18
   4-hydroxyestrone-2-S-glutathione => estrone-3,4-quinone + GSH  (endoplasmic reticulum)
   Genes: MGST1 or GSTO2 or GSTP1 or MGST2 or GSTT2 or GSTZ1 or GSTT2B or GSTM1 or GSTM5 or GSTM3 or MGST3 or GSTO1 or HPGDS or GSTM4 or GSTA4 or GSTA3 or GSTA5 or GSTK1 or GSTM2 or GSTA1 or GSTA2
   Evidence: PMID 9380738, 12119004, 12119004, 12119004, 9380738, 12119004, 9380738, 9380738 Closed in the default model.

56. MAR02086, EC 2.5.1.18
   4-hydroxyestrone-2-S-glutathione => estrone-3,4-quinone + GSH  (peroxisome)
   Genes: MGST1 or GSTO2 or GSTP1 or MGST2 or GSTT2 or GSTZ1 or GSTT2B or GSTM1 or GSTM5 or GSTM3 or MGST3 or GSTO1 or HPGDS or GSTM4 or GSTA4 or GSTA3 or GSTA5 or GSTK1 or GSTM2 or GSTA1 or GSTA2
   Evidence: PMID 9380738, 12119004, 12119004, 12119004, 9380738, 12119004, 9380738, 9380738 Closed in the default model.

57. MAR02088, EC 1.11.1.7, 1.11.1.8, 1.11.2.2
   17beta-estradiol-3,4-semiquinone + 2 H2O => 4-hydroxy-17beta-estradiol + H2O2  (cytosol)
   Genes: MPO or TPO or PRDX6 or EPX or LPO Closed in the default model.

58. MAR02089, EC 1.11.1.7, 1.11.1.8, 1.11.2.2
   17beta-estradiol-3,4-semiquinone + 2 H2O => 4-hydroxy-17beta-estradiol + H2O2  (lysosome)
   Genes: MPO or TPO or PRDX6 or EPX or LPO Closed in the default model.

59. MAR02091
   17beta-estradiol-3,4-semiquinone + O2 => 17beta-estradiol-3,4-quinone + O2-  (cytosol)
   Evidence: PMID 9380738, 9380738, 9380738 Closed in the default model.

60. MAR02099, EC 1.11.1.7, 1.11.1.8, 1.11.2.2
   17beta-estradiol-2,3-semiquinone + 2 H2O => 2-hydroxyestradiol-17beta + H+ + H2O2  (cytosol)
   Genes: MPO or TPO or PRDX6 or EPX or LPO Closed in the default model.

61. MAR02100, EC 1.11.1.7, 1.11.1.8, 1.11.2.2
   17beta-estradiol-2,3-semiquinone + 2 H2O => 2-hydroxyestradiol-17beta + H+ + H2O2  (lysosome)
   Genes: MPO or TPO or PRDX6 or EPX or LPO Closed in the default model.

62. MAR02102
   17beta-estradiol-2,3-semiquinone + O2 => 17beta-estradiol-2,3-quinone + H+ + O2-  (cytosol)
   Evidence: PMID 9380738, 9380738, 9380738 Closed in the default model.